SRR9219860.asm1 (Gibbons-Lab/2021_microbiome_course_data): Phosphate and sulfur
Organism: an organism or community that the file does not name
8 reactions and 4 genes.
The model file names no subsystems; reactions are grouped by the subsystem or pathway that their identifiers have in BiGG, VMH, KEGG or MetaCyc, so a group may be only a fragment of its pathway.

1. FMN dependent monooxygenase  ethanesulfonate (FDMO1)
   Ethanesulfonate + Flavin mononucleotide reduced C17H21N4O9P + O2 → Acetaldehyde + FMN C17H19N4O9P + H2O + H+ + Sulfite  (cytosol)
   Genes: k141_263_73

2. Sulfite reductase  NADPH2 (SULR_1), EC 1.8.1.2
   3 H2O + Hydrogen sulfide + 3 NADP+ ⇌ 5 H+ + 3 NADPH + Sulfite  (cytosol)
   Genes: k141_1056_108 or k141_1056_109 or k141_1418_1

3. FMN dependent monooxygenase  butanesulfonate (FDMO2_1)
   Butanesulfonate + Flavin mononucleotide reduced C17H21N4O9P + O2 → Butanal + FMN C17H19N4O9P + H2O + H+ + Sulfite  (cytosol)
   Genes: k141_263_73

4. FMN dependent monooxygenase  hexanesulfonate (FDMO3_1)
   Flavin mononucleotide reduced C17H21N4O9P + Hexanesulfonate + O2 → FMN C17H19N4O9P + H2O + H+ + Hexanal + Sulfite  (cytosol)
   Genes: k141_263_73

5. FMN dependent monooxygenase  taurine (FDMO4_1)
   Flavin mononucleotide reduced C17H21N4O9P + O2 + Taurine → Aminoacetaldehyde C2H5NO + FMN C17H19N4O9P + H2O + H+ + Sulfite  (cytosol)
   Genes: k141_263_73

6. FMN dependent monooxygenase  sulfoacetate (FDMO5_1)
   Flavin mononucleotide reduced C17H21N4O9P + O2 + Sulfoacetate → FMN C17H19N4O9P + Glyoxylate + H2O + H+ + Sulfite  (cytosol)
   Genes: k141_263_73

7. FMN dependent monooxygenase  isethionate (FDMO6_1)
   Flavin mononucleotide reduced C17H21N4O9P + Isethionate + O2 → FMN C17H19N4O9P + Glycolaldehyde + H2O + H+ + Sulfite  (cytosol)
   Genes: k141_263_73

8. FmnRD dependent monooxygenase  methanesulfonate (FDMO_1)
   Flavin mononucleotide reduced C17H21N4O9P + Methanesulfonate + O2 → Formaldehyde + FMN C17H19N4O9P + H2O + H+ + Sulfite  (cytosol)
   Genes: k141_263_73